NAD metabolism in Streptococcus pneumoniae SPNA45
Subsystem of AGORA2 Streptococcus pneumoniae SPNA45, a genome-scale metabolic model of Streptococcus pneumoniae SPNA45, version 2.01. It holds 14 reactions and 8 genes.

reaction | equation | compartment | EC | gene rule | PMID
L-aspartate oxidase | L-aspartate + Fumarate => H+ + Iminoaspartate + Succinate | cytosol | 1.4.3.16 | - | -
quinolinate synthase | Dihydroxyacetone phosphate + Iminoaspartate => 2 H2O + phosphate + quinolinate(2-) | cytosol | 4.1.99.- | - | -
Nicotinate-Nucleotide Diphosphorylase (Carboxylating) | 2 H+ + 5-Phospho-alpha-D-ribose 1-diphosphate + quinolinate(2-) => CO2 + Nicotinate D-ribonucleotide + Diphosphate | cytosol | 2.4.2.19 | 869309.3.1017.peg | -
Nicotinate-Nucleotide Adenylyltransferase | ATP + H+ + Nicotinate D-ribonucleotide => Deamino-NAD+ + Diphosphate | cytosol | 2.7.7.1, 2.7.7.18 | 869309.3.696.peg | -
NAD synthase (nh3) | ATP + Deamino-NAD+ + Ammonium => AMP + H+ + NAD+ + Diphosphate | cytosol | 6.3.1.5, 6.3.5.1 | 869309.3.375.peg | -
Nicotinate-nucleotide dimethylbenzimidazole phosphoribosyltransferase | 5,6-Dimethylbenzimidazole + Nicotinate D-ribonucleotide => N1-(5-Phospho-alpha-D-ribosyl)-5,6-dimethylbenzimidazole + H+ + Nicotinate | cytosol | 2.4.2.21 | - | -
NAPRTase | H+ + Nicotinate + 5-Phospho-alpha-D-ribose 1-diphosphate => Nicotinate D-ribonucleotide + Diphosphate | cytosol | 2.4.2.11 | SPNA45_RS04495 | -
nucleotide phosphatase | H+ + Nicotinate + alpha-D-Ribose 1-phosphate <=> Nicotinate D-ribonucleoside + phosphate | cytosol | 2.4.2.1 | SPNA45_RS06435 | -
NAD Kinase | ATP + NAD+ => ADP + H+ + NADP+ | cytosol | 2.7.1.23 | SPNA45_RS07810 | -
NAD kinase (dTTP) | dTTP + NAD+ => dTDP + H+ + NADP+ | cytosol | 2.7.1.23 | SPNA45_RS07810 | -
nicotinamide-nucleotide adenylyltransferase | ATP + H+ + NMN => NAD+ + Diphosphate | cytosol | 2.7.7.1, 2.7.7.18 | SPNA45_RS11340 | -
NMN phosphatase | ADP + H+ + NMN => ATP + N-Ribosylnicotinamide | cytosol | 3.1.3.2 | SPNA45_RS11340 | -
Purine-Nucleoside Phosphorylase | phosphate + N-Ribosylnicotinamide <=> H+ + Nicotinamide + alpha-D-Ribose 1-phosphate | cytosol | 2.4.2.-, 2.4.2.1 | SPNA45_RS06435 or SPNA45_RS06435 | -
NADH peroxidase | Hydrogen peroxide + H+ + NADH => 2 H2O + NAD+ | cytosol | - | SPNA45_RS04255 | -